One subsystem of filtered-Reactions.tbl (DriesClose/Validation-PaRMMoSaHN), a genome-scale metabolic model of an organism or community that the file does not name: 22 reactions and 3 genes.

- H2O + NADP + 2,5-Dioxopentanoate <=> 2 H+ + 2-Oxoglutarate + NADPH in the cytosol. 2,5-dioxopentanoate:NADP+ 5-oxidoreductase (EC 1.2.1.26), encoded by EGBHEG_04120 or EGBHEG_26430 or EGBHEG_26450. KEGG R00264; MetaNetX MNXR106443.
- H2O + NAD + Acetaldehyde => 2 H+ + NADH + Acetate in the cytosol. Acetaldehyde:NAD+ oxidoreductase (EC 1.2.1.5), encoded by EGBHEG_04120 or EGBHEG_26430 or EGBHEG_26450. KEGG R00710; MetaNetX MNXR95749.
- 2 H+ + NADH + beta-Alanine <=> H2O + NAD + 3-Aminopropanal in the cytosol. 3-aminopropanal:NAD+ oxidoreductase (EC 1.2.1.19, 1.5.1.35), encoded by EGBHEG_04120 or EGBHEG_26430 or EGBHEG_26450. KEGG R00904; MetaNetX MNXR95748.
- H2O + NAD + D-Glyceraldehyde => 2 H+ + NADH + Glycerate in the cytosol. D-Glyceraldehyde:NAD+ oxidoreductase (EC 1.2.1.3, 1.1.1.70), encoded by EGBHEG_04120 or EGBHEG_26430 or EGBHEG_26450. KEGG R01752; MetaNetX MNXR100310.
- H2O + NADP + 4-Aminobutanal => 2 H+ + NADPH + GABA in the cytosol. 4-Aminobutyraldehyde:NAD+ oxidoreductase (EC 1.2.1.3, 1.1.1.70), encoded by EGBHEG_04120 or EGBHEG_26430 or EGBHEG_26450. KEGG R01986; MetaNetX MNXR94991.
- H2O + NAD + 4-Aminobutanal => 2 H+ + NADH + GABA in the cytosol. 4-aminobutanal:NAD+ 1-oxidoreductase (EC 1.2.1.19, 1.5.1.35), encoded by EGBHEG_04120 or EGBHEG_26430 or EGBHEG_26450. KEGG R02549; MetaNetX MNXR95191.
- H2O + NAD + Indoleacetaldehyde <=> 2 H+ + NADH + Indoleacetate in the cytosol. Indole-3-acetaldehyde:NAD+ oxidoreductase (EC 1.2.1.3, 1.1.1.70), encoded by EGBHEG_04120 or EGBHEG_26430 or EGBHEG_26450. KEGG R02678; MetaNetX MNXR95744.
- H2O + NAD + 2-Propyn-1-al <=> 2 H+ + NADH + Propynoate in the cytosol. 2-Propyn-1-al:NAD+ oxidoreductase (EC 1.2.1.3, 1.1.1.70), encoded by EGBHEG_04120 or EGBHEG_26430 or EGBHEG_26450. KEGG R02940; MetaNetX MNXR107839.
- 2 H2O + NAD + Glucurone => 3 H+ + NADH + D-Glucarate in the cytosol. D-Glucuronolactone:NAD+ oxidoreductase (EC 1.2.1.3, 1.1.1.70), encoded by EGBHEG_04120 or EGBHEG_26430 or EGBHEG_26450. KEGG R02957; MetaNetX MNXR95753.
- H2O + NAD + 4-Trimethylammoniobutanal <=> 2 H+ + NADH + gamma-butyrobetaine in the cytosol. 4-Trimethylammoniobutanal:NAD+ 1-oxidoreductase (EC 1.2.1.47), encoded by EGBHEG_04120 or EGBHEG_26430 or EGBHEG_26450. KEGG R03283; MetaNetX MNXR108074.
- H2O + NAD + Protocatechuatealdehyde <=> 2 H+ + NADH + Homoprotocatechuate in the cytosol. 3,4-Dihydroxyphenylacetaldehyde:NAD+ oxidoreductase (EC 1.2.1.29), encoded by EGBHEG_04120 or EGBHEG_26430 or EGBHEG_26450. KEGG R03300; MetaNetX MNXR94831.
- H2O + NAD + 3-Oxo-2-methylpropanoate <=> 2 H+ + NADH + Methylmalonate in the cytosol. (S)-Methylmalonate semialdehyde:NAD+ oxidoreductase (EC 1.2.1.3, 1.1.1.70), encoded by EGBHEG_04120 or EGBHEG_26430 or EGBHEG_26450.
- H2O + NAD + Imidazole acetaldehyde <=> 2 H+ + NADH + 4-Imidazoleacetate in the cytosol. Imidazole acetaldehyde:NAD+ oxidoreductase (EC 1.2.1.3, 1.1.1.70), encoded by EGBHEG_04120 or EGBHEG_26430 or EGBHEG_26450. KEGG R04065; MetaNetX MNXR95745.
- H2O + NAD + 3alpha,7alpha-Dihydroxy-5beta-cholestan-26-al <=> 2 H+ + NADH + 3alpha,7alpha-Dihydroxy-5beta-cholestanate in the cytosol. 3alpha,7alpha-Dihydroxy-5beta-cholestan-26-al:NAD+ oxidoreductase (EC 1.2.1.3, 1.1.1.70), encoded by EGBHEG_04120 or EGBHEG_26430 or EGBHEG_26450. KEGG R04506; MetaNetX MNXR108934.
- H2O + NAD + 3,4-Dihydroxymandelaldehyde <=> 2 H+ + NADH + Dihydroxymandelic acid in the cytosol. 3,4-Dihydroxymandelaldehyde:NAD+ oxidoreductase (EC 1.2.1.5), encoded by EGBHEG_04120 or EGBHEG_26430 or EGBHEG_26450. KEGG R04882; MetaNetX MNXR109188.
- H2O + NAD + 3-Methoxy-4-hydroxyphenylglycolaldehyde <=> 2 H+ + NADH + Vanillylmandelic acid in the cytosol. 3-Methoxy-4-hydroxyphenylglycolaldehyde:NAD+ oxidoreductase (EC 1.2.1.5), encoded by EGBHEG_04120 or EGBHEG_26430 or EGBHEG_26450. KEGG R04891; MetaNetX MNXR109196.
- H2O + NAD + 5-Hydroxyindoleacetaldehyde <=> 2 H+ + NADH + 5-Hydroxyindoleacetate in the cytosol. 5-Hydroxyindoleacetaldehyde:NAD+ oxidoreductase (EC 1.2.1.3, 1.1.1.70), encoded by EGBHEG_04120 or EGBHEG_26430 or EGBHEG_26450. KEGG R04903; MetaNetX MNXR109205.
- H2O + NAD + N4-Acetylaminobutanal <=> 2 H+ + NADH + 4-Acetamidobutanoate in the cytosol. N4-Acetylaminobutanal:NAD+ oxidoreductase (EC 1.2.1.3, 1.1.1.70), encoded by EGBHEG_04120 or EGBHEG_26430 or EGBHEG_26450. KEGG R05050; MetaNetX MNXR101805.
- H2O + NAD + 2-Chloroethanal <=> 2 H+ + NADH + Chloroacetic acid in the cytosol. Chloroacetaldehyde:NAD+ oxidoreductase (EC 1.2.1.3, 1.1.1.70), encoded by EGBHEG_04120 or EGBHEG_26430 or EGBHEG_26450. KEGG R05286; MetaNetX MNXR109457.
- H2O + NAD + Perillaldehyde <=> 2 H+ + NADH + Perillic acid in the cytosol. Aldehyde:NAD+ oxidoreductase (EC 1.2.1.3, 1.1.1.70), encoded by EGBHEG_04120 or EGBHEG_26430 or EGBHEG_26450. KEGG R06366; MetaNetX MNXR110183.
- H2O + NAD + octanal <=> 2 H+ + NADH + octanoate in the cytosol. 1-octanal dehydrogenase (NAD+) (EC 1.2.1.3, 1.1.1.70), encoded by EGBHEG_04120 or EGBHEG_26430 or EGBHEG_26450. MetaNetX MNXR95760.
- H2O + NAD + 3-Butyn-1-al <=> 2 H+ + NADH + 3-Butynoate in the cytosol. 3-Butyn-1-al:NAD+ oxidoreductase (EC 1.2.1.3, 1.1.1.70), encoded by EGBHEG_04120 or EGBHEG_26430 or EGBHEG_26450.

Subsystem: histamine degradation